A KEGG organism pathway
Organism: Helicobacter pylori BM012A (Prokaryotes > Bacteria > Campylobacterota > Helicobacter)
Projected from a reference pathway through KEGG orthologs, so not all of it need apply to this organism.

Reaction sequence 1:
(1) H. pylori KDO2-lipid A => 1-Dephospho-KDO2-lipid A. H. pylori KDO2-lipid A + H2O <=> 1-Dephospho-KDO2-lipid A + Orthophosphate (R12201, EC 3.1.3.-). Catalysed by lipid A 1-phosphatase: U063_0024.
(2) 1-Dephospho-KDO2-lipid A => 1-PEtN-KDO2-lipid A. Phosphatidylethanolamine + 1-Dephospho-KDO2-lipid A <=> Diacylglycerol + 1-PEtN-KDO2-lipid A (R12202, EC 2.7.8.43). Catalysed by lipid A ethanolaminephosphotransferase: U063_0025.
(3) 1-PEtN-KDO2-lipid A => 1-PEtN-KDO-lipid A. 1-PEtN-KDO2-lipid A + H2O <=> 1-PEtN-KDO-lipid A + 3-Deoxy-D-manno-octulosonate (R12219, EC 3.2.1.144). Catalysed by 3-deoxy-D-manno-octulosonic acid-hydrolase: U063_0884; 3-deoxy-D-manno-octulosonic acid-hydrolase: U063_0885.
(4) 1-PEtN-KDO-lipid A => 4'-Dephosphorylated 1-PEtN-KDO-lipid A. 1-PEtN-KDO-lipid A + H2O <=> 4'-Dephosphorylated 1-PEtN-KDO-lipid A + Orthophosphate (R12203, EC 3.1.3.-). Catalysed by lipid A 4'-phosphatase: U063_1619.
(5) 4'-Dephosphorylated 1-PEtN-KDO-lipid A => H. pylori KDO-lipid A. 4'-Dephosphorylated 1-PEtN-KDO-lipid A + H2O <=> H. pylori KDO-lipid A + (R)-3-(Tetradecanoyloxy)hexadecanoic acid (R12204, EC 3.1.1.-). Catalysed by lipid A 3-O-deacylase: U063_0998.

Reaction sequence 2 (genes listed for only part of it):
(1) UDP-N-acetyl-alpha-D-glucosamine => UDP-3-O-(3-hydroxytetradecanoyl)-N-acetylglucosamine. (3R)-3-Hydroxytetradecanoyl-[acyl-carrier protein] + UDP-N-acetyl-alpha-D-glucosamine <=> Acyl-carrier protein + UDP-3-O-(3-hydroxytetradecanoyl)-N-acetylglucosamine (R04567, EC 2.3.1.129). Catalysed by UDP-N-acetylglucosamine acyltransferase: U063_0080.
(2) UDP-3-O-(3-hydroxytetradecanoyl)-N-acetylglucosamine => UDP-3-O-(3-hydroxytetradecanoyl)-D-glucosamine. UDP-3-O-(3-hydroxytetradecanoyl)-N-acetylglucosamine + H2O <=> UDP-3-O-(3-hydroxytetradecanoyl)-D-glucosamine + Acetate (R04587, EC 3.5.1.108). Catalysed by UDP-3-O-[3-hydroxymyristoyl] N-acetylglucosamine deacetylase: U063_1256.
(3) UDP-3-O-(3-hydroxytetradecanoyl)-D-glucosamine => UDP-2,3-bis(3-hydroxytetradecanoyl)glucosamine. UDP-3-O-(3-hydroxytetradecanoyl)-D-glucosamine + (3R)-3-Hydroxytetradecanoyl-[acyl-carrier protein] <=> UDP-2,3-bis(3-hydroxytetradecanoyl)glucosamine + Acyl-carrier protein (R04550, EC 2.3.1.191). Catalysed by UDP-3-O-[3-hydroxymyristoyl] glucosamine N-acyltransferase: U063_0536.
(4) UDP-2,3-bis(3-hydroxytetradecanoyl)glucosamine => Lipid X. UDP-2,3-bis(3-hydroxytetradecanoyl)glucosamine + H2O <=> UMP + Lipid X (R04549, EC 3.6.1.54). Catalysed by UDP-2,3-diacylglucosamine hydrolase: U063_1372.
(5) UDP-2,3-bis(3-hydroxytetradecanoyl)glucosamine + Lipid X => Lipid A disaccharide. UDP-2,3-bis(3-hydroxytetradecanoyl)glucosamine + Lipid X <=> UDP + Lipid A disaccharide (R04606, EC 2.4.1.182). Catalysed by lipid-A-disaccharide synthase: U063_1170.
(6) Lipid A disaccharide => 2,3,2'3'-Tetrakis(3-hydroxytetradecanoyl)-D-glucosaminyl-1,6-beta-D-glucosamine 1,4'-bisphosphate. ATP + Lipid A disaccharide <=> ADP + 2,3,2'3'-Tetrakis(3-hydroxytetradecanoyl)-D-glucosaminyl-1,6-beta-D-glucosamine 1,4'-bisphosphate (R04657, EC 2.7.1.130). Catalysed by tetraacyldisaccharide 4'-kinase: U063_0670.
(7) 2,3,2'3'-Tetrakis(3-hydroxytetradecanoyl)-D-glucosaminyl-1,6-beta-D-glucosamine 1,4'-bisphosphate => 3-Deoxy-D-manno-octulosonyl-lipid IV(A). 2,3,2'3'-Tetrakis(3-hydroxytetradecanoyl)-D-glucosaminyl-1,6-beta-D-glucosamine 1,4'-bisphosphate + CMP-3-deoxy-D-manno-octulosonate <=> 3-Deoxy-D-manno-octulosonyl-lipid IV(A) + CMP (R04658, EC 2.4.99.12). Catalysed by 3-deoxy-D-manno-octulosonic-acid transferase: U063_0715.
(8) 3-Deoxy-D-manno-octulosonyl-lipid IV(A) => KDO2-lipid IVA. 3-Deoxy-D-manno-octulosonyl-lipid IV(A) + CMP-3-deoxy-D-manno-octulosonate <=> KDO2-lipid IVA + CMP (R05074, EC 2.4.99.13). Catalysed by 3-deoxy-D-manno-octulosonic-acid transferase: U063_0715.
(9) KDO2-lipid IVA => Lauroyl-KDO2-lipid IV(A). Dodecanoyl-[acyl-carrier protein] + KDO2-lipid IVA <=> Lauroyl-KDO2-lipid IV(A) + Acyl-carrier protein (R05146, EC 2.3.1.241). Catalysed by Kdo2-lipid IVA lauroyltransferase/acyltransferase: U063_0620.
(10) Lauroyl-KDO2-lipid IV(A) => KDO2-lipid A. Reaction R05075. No gene is listed for this step.

Further reactions:
  KDO2-lipid A => KDO2-lipid A 1-(2-aminoethyl diphosphate). Phosphatidylethanolamine + KDO2-lipid A <=> Diacylglycerol + KDO2-lipid A 1-(2-aminoethyl diphosphate) (R11555, EC 2.7.8.43). Catalysed by lipid A ethanolaminephosphotransferase: U063_0025.
  KDO2-lipid A 1-(2-aminoethyl diphosphate) => KDO2-lipid A 1,4'-bis(2-aminoethyl diphosphate). Phosphatidylethanolamine + KDO2-lipid A 1-(2-aminoethyl diphosphate) <=> Diacylglycerol + KDO2-lipid A 1,4'-bis(2-aminoethyl diphosphate) (R11557, EC 2.7.8.43). Catalysed by lipid A ethanolaminephosphotransferase: U063_0025.
  KDO2-lipid A => 3'-O-Deacylated KDO2-lipid A. KDO2-lipid A + H2O <=> 3'-O-Deacylated KDO2-lipid A + (R)-3-(Tetradecanoyloxy)tetradecanoic acid (R12196, EC 3.1.1.-). Catalysed by lipid A 3-O-deacylase: U063_0998.
  Octadecanoyl-[acyl-carrier protein] + H. pylori KDO2-lipid IVA <=> Stearoyl-KDO2-lipid IVA + Acyl-carrier protein (R12193, EC 2.3.1.-). Catalysed by Kdo2-lipid IVA lauroyltransferase/acyltransferase: U063_0620.
  Stearoyl-KDO2-lipid IVA => H. pylori KDO2-lipid A. Tetradecanoyl-[acp] + Stearoyl-KDO2-lipid IVA <=> H. pylori KDO2-lipid A + Acyl-carrier protein (R12194, EC 2.3.1.-). Catalysed by Kdo2-lipid IVA 3' secondary acyltransferase: U063_0610.
  3-Deoxy-D-manno-octulosonyl-lipid IV(A) + CMP-3-deoxy-D-manno-octulosonate <=> Di[3-deoxy-D-manno-octulosonyl]-lipid IV(A) + CMP (R06285, EC 2.4.99.13). Catalysed by 3-deoxy-D-manno-octulosonic-acid transferase: U063_0715.

Other genes on the map:
  U063_0619: Lipopolysaccharide heptosyltransferase I [K02841; EC 2.4.99.23]
  U063_0160: ADP-heptose--lipooligosaccharide heptosyltransferase II [K02843; EC 2.4.99.24]
  U063_0103: lipopolysaccharide 1,2-glucosyltransferase [K03279; EC 2.4.1.58]
  U063_0498: lipopolysaccharide 1,2-glucosyltransferase [K03279; EC 2.4.1.58]

The pathway described above: Lipopolysaccharide biosynthesis - Helicobacter pylori BM012A
KEGG pathway heb00540
Class: Metabolism > Glycan biosynthesis and metabolism

Lipopolysaccharide (LPS) is the major component of the outer membrane of Gram-negative bacteria consisting of three domains: a hydrophobic anchor called lipid A, a non-repeating core oligosaccharide (OS) and a repetitive glycan polymer called O-antigen or O-polysaccharide (O-PS). The enzymes for the biosynthesis of lipid A are well conserved among Gram-negative bacterial species. The core OS connecting lipid A with O-antigen is divided into inner and outer parts. Five core types, K-12 and R1-R4, are identified in Escherichia coli, with the common inner part composed of Kdo (ketodeoxyoctulosonic acid) and Hep (heptose) residues and the outer part made of various sugar residues. O-antigen is the most variable part used for serotyping of pathogenic Escherichia coli, where about 170 types are known. All three domains are involved in toxicity, pathogenicity, antimicrobial resistance and other activities.

Modules complete in this genome:
  KDO2-lipid A biosynthesis, Raetz pathway, non-LpxL-LpxM type (M00866)
  KDO2-lipid A modification pathway (M00867)
